Streptococcus_41 (cgj-tang/MAMBO_MCMC_run), a genome-scale metabolic model of an organism or community that the file does not name: subsystems with one or two reactions
The model file names no subsystems; reactions are grouped by the subsystem or pathway that their identifiers have in BiGG, VMH, KEGG or MetaCyc, so a group may be only a fragment of its pathway.

Taurine and hypotaurine metabolism
1. ATP:acetate phosphotransferase, EC 2.7.2.1, 2.7.2.15
   ATP + Acetate + H+ ⇌ ADP + Acetylphosphate  (cytosol_0)
   Genes: kb|g.882.peg.136
2. Acetyl-CoA:orthophosphate acetyltransferase, EC 2.3.1.8
   Phosphate + Acetyl-CoA + H+ ⇌ CoA + Acetylphosphate  (cytosol_0)
   Genes: kb|g.882.peg.933

Lysine degradation
1. Butanoyl-CoA:(acceptor) 2,3-oxidoreductase, EC 1.3.1.44, 1.3.8.1
   NADH + H+ + Crotonyl-CoA → NAD + Butyryl-CoA  (cytosol_0)
   Genes: kb|g.882.peg.1675
2. 6-Amino-2-oxohexanoate cyclation
   2-Oxo-6-aminocaproate → H2O + H+ + delta1-Piperideine-2-carboxylate  (cytosol_0)
   Genes: unknown gene

Butanoate metabolism
1. R Butane 2 3 diol NAD oxidoreductase, EC 1.1.1.4
   NAD + BDOH ⇌ NADH + H+ + ACTN  (cytosol_0)
   Genes: (kb|g.882.peg.1611) or (kb|g.882.peg.1564) or (kb|g.882.peg.1747)
2. Acetoin:NAD+ oxidoreductase, EC 1.1.1.-, 1.1.1.304, 1.1.1.5
   NAD + ACTN ⇌ NADH + H+ + DTYL  (cytosol_0)
   Genes: (kb|g.882.peg.1611) or (kb|g.882.peg.1564) or (kb|g.882.peg.1747)

Lipoic acid metabolism
1. ATP:lipoate adenylyltransferase, EC 2.7.7.63
   ATP + H+ + Lipoate ⇌ PPi + Lipoyl-AMP  (cytosol_0)
   Genes: kb|g.882.peg.105

Fructose and mannose metabolism
1. ATP:D-fructose-1-phosphate 6-phosphotransferase, EC 2.7.1.56
   ATP + D-fructose-1-phosphate ⇌ ADP + D-fructose-1,6-bisphosphate  (cytosol_0)
   Genes: unknown gene and (kb|g.882.peg.1014)
2. D-Fructose 1-phosphate D-glyceraldehyde-3-phosphate-lyase, EC 4.1.2.13
   D-fructose-1-phosphate ⇌ Glycerone-phosphate + D-Glyceraldehyde  (cytosol_0)
   Genes: kb|g.882.peg.1883

S-adenosyl-L-methionine cycle I
1. S-(5-deoxy-D-ribos-5-yl)-L-homocysteine homocysteine-lyase, EC 4.4.1.21
   S-Ribosylhomocysteine → Homocysteine + 4-5-dihydroxy-2-3-pentanedione  (cytosol_0)
   Genes: kb|g.882.peg.1600

superoxide radicals degradation
1. Superoxide:superoxide oxidoreductase, EC 1.15.1.1
   2 O2- → O2 + H2O2  (cytosol_0)
   Genes: kb|g.882.peg.1228

Methane metabolism
1. ATP:D-fructose-6-phosphate 1-phosphotransferase, EC 2.7.1.11
   ATP + D-fructose-6-phosphate ⇌ ADP + D-fructose-1,6-bisphosphate  (cytosol_0)
   Genes: kb|g.882.peg.93
2. D-Fructose-1,6-bisphosphate D-glyceraldehyde-3-phosphate-lyase, EC 4.1.2.13
   D-fructose-1,6-bisphosphate ⇌ Glycerone-phosphate + Glyceraldehyde3-phosphate  (cytosol_0)
   Genes: kb|g.882.peg.1883

superpathway of chorismate metabolism
1. GTP 7,8-8,9-dihydrolase, EC 3.5.4.16
   H2O + GTP → Formate + H+ + 7,8-Dihydroneopterin 3'-triphosphate  (cytosol_0)
   Genes: kb|g.882.peg.727
2. 1,4-dihydroxy-2-naphthoate octaprenyltransferase, EC 2.5.1.74
   H+ + 1-4-Dihydroxy-2-naphthoate + Farnesylfarnesylgeraniol → CO2 + PPi + 2-Demethylmenaquinol 8  (cytosol_0)
   Genes: unknown gene

D-Alanine metabolism
1. L-Alanine racemase, EC 5.1.1.1
   L-Alanine ⇌ D-Alanine  (cytosol_0)
   Genes: kb|g.882.peg.467
2. D-AlanineD-Alanine ligase (ADP-forming), EC 6.3.2.4
   ATP + 2 D-Alanine → ADP + Phosphate + H+ + Ala-Ala  (cytosol_0)
   Genes: kb|g.882.peg.840

Inositol phosphate metabolism
1. myo-Inositol 4-phosphate phosphahydrolase, EC 3.1.3.25
   H2O + Inositol 4-phosphate → Phosphate + H+ + L-Inositol  (cytosol_0)
   Genes: kb|g.882.peg.83
2. myo-Inositol 1-phosphate phosphahydrolase, EC 3.1.3.25
   H2O + Inositol 1-phosphate → Phosphate + H+ + L-Inositol  (cytosol_0)
   Genes: kb|g.882.peg.83

Riboflavin metabolism
1. ATP:riboflavin 5'-phosphotransferase, EC 2.7.1.26
   ATP + Riboflavin ⇌ ADP + FMN  (cytosol_0)
   Genes: (kb|g.882.peg.160) and (kb|g.882.peg.160)
2. ATP:FMN adenylyltransferase, EC 2.7.7.2
   ATP + FMN → PPi + FAD  (cytosol_0)
   Genes: (kb|g.882.peg.160) and (kb|g.882.peg.160)

Aminobenzoate degradation
1. Acylamide aminohydrolase, EC 3.5.1.4
   H2O + Benzamide → NH3 + Benzoate  (cytosol_0)
   Genes: kb|g.882.peg.1835

Glycerolipid metabolism
1. Glycerol:NAD+ oxidoreductase, EC 1.1.1.-, 1.1.1.1, 1.1.1.21
   NAD + Glycerol ⇌ NADH + H+ + D-Glyceraldehyde  (cytosol_0)
   Genes: (kb|g.882.peg.1832) or (kb|g.882.peg.1331) or (kb|g.882.peg.1764) or (kb|g.882.peg.1220) or (kb|g.882.peg.1283) or (kb|g.882.peg.1906) or (kb|g.882.peg.2040) or (kb|g.882.peg.719)

pyruvate fermentation to hexanol (engineered)
1. acyl-CoA dehydrogenase (hexanoyl-CoA), EC 1.3.1.44
   NADH + H+ + (2E)-Hexenoyl-CoA → NAD + Hexanoyl-CoA  (cytosol_0)
   Genes: kb|g.882.peg.1675

superpathway of phospholipid biosynthesis I (bacteria)
1. stearoyl-glycerol-3-phosphate O-acyltransferase, EC 2.3.1.15
   Glycerol-3-phosphate + strcoa → CoA + 1-octadecanoyl-sn-glycerol 3-phosphate  (cytosol_0)
   Genes: (kb|g.882.peg.1337) and (kb|g.882.peg.1904)

Carbon fixation in photosynthetic organisms
1. D-Fructose 6-phosphate:D-glyceraldehyde-3-phosphate glycolaldehyde, EC 2.2.1.1
   D-fructose-6-phosphate + Glyceraldehyde3-phosphate ⇌ D-Xylulose5-phosphate + D-Erythrose4-phosphate  (cytosol_0)
   Genes: kb|g.882.peg.1247
2. Sedoheptulose 1,7-bisphosphate D-glyceraldehyde-3-phosphate-lyase, EC 4.1.2.-, 4.1.2.13
   Sedoheptulose 1,7-bisphosphate ⇌ Glycerone-phosphate + D-Erythrose4-phosphate  (cytosol_0)
   Genes: kb|g.882.peg.1883

Tryptophan metabolism
1. Indole-3-acetamide amidohydrolase, EC 3.5.1.4
   H2O + Indole-3-acetamide → NH3 + Indoleacetate  (cytosol_0)
   Genes: kb|g.882.peg.1835

ATP biosynthesis
1. ATP synthase (four protons for one ATP), EC 3.6.3.14, 7.1.2.2
   ADP [cytosol_0] + Phosphate [cytosol_0] + 4 H+ [extracellular_0] ⇌ H2O [cytosol_0] + ATP [cytosol_0] + 3 H+ [cytosol_0]
   Genes: (kb|g.882.peg.1871) and (kb|g.882.peg.1442) and (kb|g.882.peg.1315) and unknown gene and (kb|g.882.peg.1144) and (kb|g.882.peg.1266) and (kb|g.882.peg.1065) and (kb|g.882.peg.1705) and (kb|g.882.peg.1008)

sedoheptulose bisphosphate bypass
1. ATP:Sedoheptulose 7-phosphate 1-phosphotransferase, EC 2.7.1.11
   ATP + Sedoheptulose7-phosphate ⇌ ADP + Sedoheptulose 1,7-bisphosphate  (cytosol_0)
   Genes: kb|g.882.peg.93

Butirosin and neomycin biosynthesis
1. FMNH2:NADP+ oxidoreductase, EC 1.5.1.-, 1.5.1.29, 1.5.1.38
   NADPH + FMN + H+ → NADP + FMNH2  (cytosol_0)
   Genes: kb|g.882.peg.222

aerobic respiration I (cytochrome c)
1. NADH dehydrogenase (ubiquinone-8 ), EC 1.6.5.2, 1.6.5.3, 1.6.5.9
   NADH + H+ + Ubiquinone-8 → NAD + Ubiquinol-8  (cytosol_0)
   Genes: kb|g.882.peg.588

Benzoate degradation
1. 4-oxalocrotonate tautomerase, EC 5.3.2.-, 5.3.2.6
   2-Hydroxymuconate → 4-Oxalocrotonate  (cytosol_0)
   Genes: kb|g.882.peg.712

Nitrogen metabolism
1. Carbonic acid hydro-lyase, EC 4.2.1.1
   H+ + H2CO3 ⇌ H2O + CO2  (cytosol_0)
   Genes: (kb|g.882.peg.830) or (kb|g.882.peg.514)
2. carbamate hydro-lyase, EC 3.5.1.110, 4.2.1.104
   2 H+ + Carbamate ⇌ CO2 + NH3  (cytosol_0)
   Genes: unknown gene

Glyoxylate and dicarboxylate metabolism
1. 2-Phosphoglycolate phosphohydrolase, EC 3.1.3.18
   H2O + 2-Phosphoglycolate → Phosphate + H+ + Glycolate  (cytosol_0)
   Genes: kb|g.882.peg.2049

L-lysine biosynthesis I
1. L-Aspartate-4-semialdehyde hydro-lyase (adding pyruvate and, EC 4.2.1.52
   Pyruvate + L-Aspartate4-semialdehyde → 2 H2O + H+ + Dihydrodipicolinate  (cytosol_0)
   Genes: kb|g.882.peg.678

Biotin metabolism
1. Biotin:CoA ligase (AMP-forming), EC 6.2.1.11, 6.3.4.10, 6.3.4.11
   PPi + Biotinyl-5-AMP → ATP + H+ + BIOT  (cytosol_0)
   Genes: kb|g.882.peg.806

superpathway of histidine, purine, and pyrimidine biosynthesis
1. dihydoorotic acid dehydrogenase (quinone8), EC 1.3.3.1, 1.3.5.2
   S-Dihydroorotate + Ubiquinone-8 → Orotate + Ubiquinol-8  (cytosol_0)
   Genes: (kb|g.882.peg.2012) and ((kb|g.882.peg.2024) or (kb|g.882.peg.489))

Synthesis and degradation of ketone bodies
1. (S)-3-Hydroxy-3-methylglutaryl-CoA acetoacetyl-CoA-lyase, EC 2.3.3.10, 4.1.3.5
   H2O + Acetyl-CoA + Acetoacetyl-CoA → CoA + H+ + HMG-CoA  (cytosol_0)
   Genes: kb|g.882.peg.1133

enterobacterial common antigen biosynthesis
1. UDP-N-acetylglucosamine:undecaprenylphosphate N-acetylglucosamine -1-phosphate transferase, EC 2.7.8.33
   UDP-N-acetylglucosamine + Undecaprenylphosphate ⇌ UMP + Undecaprenyl diphospho N-acetyl-glucosamine  (cytosol_0)
   Genes: kb|g.882.peg.254

(aminomethyl)phosphonate degradation
1. Pyrophosphate phosphohydrolase, EC 3.6.1.1
   H2O + PPi → 2 Phosphate + 2 H+  (cytosol_0)
   Genes: kb|g.882.peg.1082

acetoin degradation
1. Acetoin dehydrogenase, EC 2.3.1.190
   NAD + CoA + ACTN ⇌ NADH + Acetyl-CoA + H+ + Acetaldehyde  (cytosol_0)
   Genes: (kb|g.882.peg.451) and (kb|g.882.peg.289) and (kb|g.882.peg.661) and (kb|g.882.peg.557)

Styrene degradation
1. AMID5, EC 3.5.1.4
   H2O + Acrylamide → NH3 + Acrylate  (cytosol_0)
   Genes: kb|g.882.peg.1835

aminopropanol phosphate biosynthesis II
1. L-2-amino-3-oxobutanoate decarboxylation (spontaneous)
   H+ + L-2-Amino-acetoacetate → CO2 + Aminoacetone  (cytosol_0)
   Genes: unknown gene

Tropane, piperidine and pyridine alkaloid biosynthesis
1. 2-Aminoadipate 6-semialdehyde, EC 1.4.1.18
   2-Aminoadipate 6-semialdehyde → H2O + H+ + delta1-Piperideine-6-L-carboxylate  (cytosol_0)
   Genes: unknown gene

superpathway of ergosterol biosynthesis I
1. Squalene synthase, EC 2.5.1.21
   NADP + 2 PPi + Supraene → NADPH + H+ + 2 Farnesyldiphosphate  (cytosol_0)
   Genes: unknown gene

poly(ribitol phosphate) wall teichoic acid biosynthesis I (B. subtilis)
1. UDP-N-acetyl-D-mannosamine:N-acetyl-beta-D-, EC 2.4.1.187
   UDP-N-acetyl-D-mannosamine + Undecaprenyl diphospho N-acetyl-glucosamine → UDP + N-Acetyl-beta-D-mannosaminyl-1,4-N-acetyl-D- glucosaminyldiphosphoundecaprenol  (cytosol_0)
   Genes: unknown gene

L-isoleucine degradation I
1. (S)-3-methyl-2-oxopentanoate:NAD+ 2-oxidoreductase, EC 1.2.1.-, 1.2.1.25
   NAD + CoA + 3MOP → NADH + CO2 + 2-Methylbutyryl-CoA  (cytosol_0)
   Genes: unknown gene

Steroid biosynthesis
1. (S)-2,3-Epoxysqualene mutase (cyclizing, lanosterol-forming), EC 5.4.99.7
   Lanosterol → Squalene 2,3-oxide  (cytosol_0)
   Genes: unknown gene

L-leucine degradation I
1. 4-Methyl-2-oxopentanoate:NAD+ oxidoreductase, EC 1.2.1.25
   NAD + CoA + 4MOP → NADH + CO2 + Isovaleryl-CoA  (cytosol_0)
   Genes: unknown gene

Fatty Acid Degradation
1. Acetyl-CoA:acetyl-CoA C-acetyltransferase, EC 2.3.1.9
   2 Acetyl-CoA → CoA + Acetoacetyl-CoA  (cytosol_0)
   Genes: unknown gene